Peptidoglycan Metabolism in Limosilactobacillus reuteri
Subsystem of Lreu_LR8 (Lactobacillus_reuteri_MM41A_GEM), a genome-scale metabolic model of Limosilactobacillus reuteri. It holds 6 reactions and 4 genes.
The model file names no subsystems; reactions are grouped by the subsystem or pathway that their identifiers have in BiGG, VMH, KEGG or MetaCyc, so a group may be only a fragment of its pathway.

reaction | equation | compartment | EC | gene rule | PMID
UDP N acetylmuramoyl L alanyl D glutamate lysine synthetase alpha glutamate | ATP + L-Lysine + UDP-N-acetylmuramoyl-L-alanyl-D-glutamate => ADP + 2 H+ + Phosphate + UDP-N-acetylmuramoyl-L-alanyl-D-glutamyl-L-lysine | cytosol | 6.3.2.7 | DKZ34_07690 | -
UDP N acetylmuramoyl L alanyl D glutamyl L lysyl D alanyl D alanine synthetase alpha glutamate | D-Alanyl-D-alanine + ATP + UDP-N-acetylmuramoyl-L-alanyl-D-glutamyl-L-lysine => ADP + Phosphate + UDP-N-acetylmuramoyl-L-alanyl-D-glutamyl-L-lysyl-D-alanyl-D-alanine | cytosol | 6.3.2.10, 6.3.2.4 | DKZ34_06275 | -
Phospho N acetylmuramoyl pentapeptide transferase alpha glutamate | UDP-N-acetylmuramoyl-L-alanyl-D-glutamyl-L-lysyl-D-alanyl-D-alanine + Undecaprenyl phosphate => Undecaprenyl-diphospho-N-acetylmuramoyl-L-alanyl-D-glutamyl-L-lysyl-D-alanyl-D-alanine + UMP | cytosol | 2.7.8.13 | DKZ34_01840 | -
UDP N acetylglucosamine N acetylmuramyl pentapeptide pyrophosphoryl undecaprenol N acetylglucosamine transferase | Undecaprenyl-diphospho-N-acetylmuramoyl-L-alanyl-D-glutamyl-L-lysyl-D-alanyl-D-alanine + UDP-N-acetyl-D-glucosamine => H+ + Undecaprenyl-diphospho-N-acetylmuramoyl-(N-acetylglucosamine)-L-alanyl-D-glutamyl-L-lysyl-D-alanyl-D-alanine + UDP | cytosol | 2.4.1.227 | DKZ34_01850 | -
UDP-N-acetylmuramoyl-L-alanyl-D-glutamyl-L-lysyl-D-alanyl-D-alanine synthetase (gamma-glutamate) | D-Alanyl-D-alanine + ATP + UDP-N-acetylmuramoyl-L-alanyl-gamma-D-glutamyl-L-lysine => ADP + H+ + Phosphate + UDP-N-acetylmuramoyl-L-alanyl-gamma-D-glutamyl-L-lysyl-D-alanyl-D-alanine | cytosol | 6.3.2.10 | DKZ34_06275 | -
UDP N acetylmuramoyl L alanyl D glutamyl meso 2 6 diaminopimeloyl D alanyl D lactate synthetase | D Alanyl D lactate [default] + ATP [cytosol] + UDP-N-acetylmuramoyl-L-alanyl-D-gamma-glutamyl-meso-2,6-diaminopimelate [cytosol] => ADP [cytosol] + H+ [cytosol] + Phosphate [cytosol] + UDP N acetylmuramoyl L alanyl D glutamyl meso 2 6 diaminopimeloyl D alanyl D lactate [default] | several | - | DKZ34_06275 | -

Genes: DKZ34_01840, DKZ34_07690, DKZ34_01850, DKZ34_06275